A KEGG organism pathway
Organism: Streptomyces fradiae (Prokaryotes > Bacteria > Actinomycetota > Streptomyces)
Genes are placed on KEGG's reference pathway by orthology. The organism may not use every step.
Only part of this genome's gene assignments is listed here. (part 3 of 8)

Reaction sequence 29
3. (R)-4'-Phosphopantothenoyl-L-cysteine <=> Pantetheine 4'-phosphate. (R)-4'-Phosphopantothenoyl-L-cysteine <=> Pantetheine 4'-phosphate + CO2 (R03269, EC 4.1.1.36). Catalysed by phosphopantothenoylcysteine decarboxylase / phosphopantothenate---cysteine ligase: coaBC.
4. Pantetheine 4'-phosphate <=> Dephospho-CoA. ATP + Pantetheine 4'-phosphate <=> Diphosphate + Dephospho-CoA (R03035, EC 2.7.7.3). Catalysed by pantetheine-phosphate adenylyltransferase: CP974_22300.
5. Dephospho-CoA <=> CoA. ATP + Dephospho-CoA <=> ADP + CoA (R00130, EC 2.7.1.24). Catalysed by dephospho-CoA kinase: CP974_06585.

Reaction sequence 30
1. Pimeloyl-[acyl-carrier protein] <=> 8-Amino-7-oxononanoate. Pimeloyl-[acyl-carrier protein] + L-Alanine <=> 8-Amino-7-oxononanoate + Acyl-carrier protein + CO2 (R10124, EC 2.3.1.47). Catalysed by 8-amino-7-oxononanoate synthase: CP974_02730.
2. New starting compound: Pimeloyl-CoA <=> 8-Amino-7-oxononanoate. Pimeloyl-CoA + L-Alanine <=> 8-Amino-7-oxononanoate + CoA + CO2 (R03210, EC 2.3.1.47). Catalysed by 8-amino-7-oxononanoate synthase: CP974_02730.
3. 8-Amino-7-oxononanoate <=> 7,8-Diaminononanoate. S-Adenosyl-L-methionine + 8-Amino-7-oxononanoate <=> S-Adenosyl-4-methylthio-2-oxobutanoate + 7,8-Diaminononanoate (R03231, EC 2.6.1.62). Catalysed by adenosylmethionine---8-amino-7-oxononanoate aminotransferase: CP974_02740.
4. 7,8-Diaminononanoate <=> Dethiobiotin. ATP + 7,8-Diaminononanoate + CO2 <=> ADP + Orthophosphate + Dethiobiotin (R03182, EC 6.3.3.3). Catalysed by dethiobiotin synthetase: bioD (CP974_02745).
5. Dethiobiotin <=> Biotin. Dethiobiotin + Sulfur donor + 2 S-Adenosyl-L-methionine + 2 e- + 2 H+ <=> Biotin + 2 L-Methionine + 2 5'-Deoxyadenosine (R01078, EC 2.8.1.6). Catalysed by biotin synthase: bioB (CP974_02735).

Reaction sequence 31
1. L-Methionine <=> S-Adenosyl-L-methionine. Orthophosphate + Diphosphate + S-Adenosyl-L-methionine <=> ATP + L-Methionine + H2O (R00177, EC 2.5.1.6). Catalysed by S-adenosylmethionine synthetase: CP974_03780.
2. S-Adenosyl-L-methionine <=> S-Adenosyl-L-homocysteine. S-Adenosyl-L-methionine + DNA cytosine <=> S-Adenosyl-L-homocysteine + 5-Methylcytosine in DNA (R04858, EC 2.1.1.37). Catalysed by DNA (cytosine-5)-methyltransferase 1: dcm (CP974_02830), CP974_06120, CP974_08485, CP974_12380.
3. S-Adenosyl-L-homocysteine <=> L-Homocysteine. S-Adenosyl-L-homocysteine + H2O <=> Adenosine + L-Homocysteine (R00192, EC 3.13.2.1). Catalysed by adenosylhomocysteinase: CP974_11215.
4. L-Serine + L-Homocysteine <=> L-Cystathionine. L-Serine + L-Homocysteine <=> L-Cystathionine + H2O (R01290, EC 4.2.1.22). Catalysed by cystathionine beta-synthase: CP974_11590.

Reaction sequence 32
1. IMP <=> N6-(1,2-Dicarboxyethyl)-AMP. GTP + IMP + L-Aspartate <=> GDP + Orthophosphate + N6-(1,2-Dicarboxyethyl)-AMP (R01135, EC 6.3.4.4). Catalysed by adenylosuccinate synthase: CP974_16105.
2. N6-(1,2-Dicarboxyethyl)-AMP <=> AMP. N6-(1,2-Dicarboxyethyl)-AMP <=> Fumarate + AMP (R01083, EC 4.3.2.2). Catalysed by adenylosuccinate lyase: CP974_02920.
3. AMP <=> ADP. ATP + AMP <=> 2 ADP (R00127, EC 2.7.4.3). Catalysed by adenylate kinase: CP974_18375.
4. ADP <=> ATP. ATP + NDP <=> ADP + Nucleoside triphosphate (R00331, EC 2.7.4.6). Catalysed by nucleoside-diphosphate kinase: CP974_09500.

Reaction sequence 33
1. Sulfate <=> Adenylyl sulfate. ATP + Sulfate <=> Diphosphate + Adenylyl sulfate (R00529, EC 2.7.7.4). Catalysed by sulfate adenylyltransferase subunit 1: CP974_25155; sulfate adenylyltransferase subunit 2: cysD (CP974_25160).
2. Adenylyl sulfate <=> 3'-Phosphoadenylyl sulfate. ATP + Adenylyl sulfate <=> ADP + 3'-Phosphoadenylyl sulfate (R00509, EC 2.7.1.25). Catalysed by adenylylsulfate kinase: cysC (CP974_25165).
3. 3'-Phosphoadenylyl sulfate <=> Sulfite. Thioredoxin + 3'-Phosphoadenylyl sulfate <=> Thioredoxin disulfide + Sulfite + Adenosine 3',5'-bisphosphate (R02021, EC 1.8.4.8). Catalysed by phosphoadenosine phosphosulfate reductase: CP974_25170.
4. Sulfite <=> Hydrogen sulfide. Hydrogen sulfide + 6 Oxidized ferredoxin + 3 H2O <=> Sulfite + 6 Reduced ferredoxin + 6 H+ (R00859, EC 1.8.7.1). Catalysed by sulfite reductase (ferredoxin): CP974_25180.

Reaction sequence 34
1. Glycine + Lipoylprotein <=> [Protein]-S8-aminomethyldihydrolipoyllysine + CO2 (R03425, EC 1.4.4.2). Catalysed by glycine cleavage system P protein (glycine dehydrogenase): gcvP (CP974_03295).
2. [Protein]-S8-aminomethyldihydrolipoyllysine + Tetrahydrofolate <=> Dihydrolipoylprotein + 5,10-Methylenetetrahydrofolate + Ammonia (R04125, EC 2.1.2.10). Catalysed by glycine cleavage system T protein (aminomethyltransferase): gcvT (CP974_21850).
3. Dihydrolipoylprotein <=> Lipoylprotein. Dihydrolipoylprotein + NAD+ <=> Lipoylprotein + NADH + H+ (R03815, EC 1.8.1.4). Catalysed by dihydrolipoyl dehydrogenase: lpdA.
4. From the substrate of step 2: Glycine + Tetrahydrofolate <=> Ammonia + 5,10-Methylenetetrahydrofolate. Glycine + Tetrahydrofolate + NAD+ <=> 5,10-Methylenetetrahydrofolate + Ammonia + CO2 + NADH + H+ (R01221, EC 1.4.1.27). Catalysed by glycine cleavage system P protein (glycine dehydrogenase): gcvP; dihydrolipoyl dehydrogenase: lpdA; glycine cleavage system T protein (aminomethyltransferase): gcvT; glycine cleavage system H protein: gcvH (CP974_21845).

Reaction sequence 35
1. D-Galactose <=> alpha-D-Galactose (R10619, EC 5.1.3.3). Catalysed by aldose 1-epimerase: CP974_16015.
2. alpha-D-Galactose <=> alpha-D-Galactose 1-phosphate. ATP + alpha-D-Galactose <=> ADP + alpha-D-Galactose 1-phosphate (R01092, EC 2.7.1.6). Catalysed by galactokinase: galK (CP974_11910).
3. alpha-D-Galactose 1-phosphate + UDP-glucose <=> UDP-alpha-D-galactose + D-Glucose 1-phosphate. UDP-glucose + alpha-D-Galactose 1-phosphate <=> D-Glucose 1-phosphate + UDP-alpha-D-galactose (R00955, EC 2.7.7.12). Catalysed by UDPglucose--hexose-1-phosphate uridylyltransferase: galT (CP974_02430), galT (CP974_11920).
4. UDP-alpha-D-galactose <=> UDP-glucose. UDP-glucose <=> UDP-alpha-D-galactose (R00291, EC 5.1.3.2). Catalysed by UDP-glucose 4-epimerase: galE (CP974_09410), CP974_17155.

Reaction sequence 36
1. 3-Methyl-2-oxobutanoic acid + Acetyl-CoA <=> alpha-Isopropylmalate. alpha-Isopropylmalate + CoA <=> Acetyl-CoA + 3-Methyl-2-oxobutanoic acid + H2O (R01213, EC 2.3.3.13). Catalysed by 2-isopropylmalate synthase: leuA (CP974_09065), CP974_22095, CP974_29365.
2. alpha-Isopropylmalate => (2R,3S)-3-Isopropylmalate. alpha-Isopropylmalate <=> 2-Isopropylmaleate + H2O (R03968, EC 4.2.1.33). Catalysed by 3-isopropylmalate/(R)-2-methylmalate dehydratase large subunit: leuC (CP974_22215), leuC (CP974_29340); 3-isopropylmalate/(R)-2-methylmalate dehydratase small subunit: leuD (CP974_22220), leuD (CP974_29350). Then: (2R,3S)-3-Isopropylmalate <=> 2-Isopropylmaleate + H2O (R04001, EC 4.2.1.33). Catalysed by 3-isopropylmalate/(R)-2-methylmalate dehydratase large subunit: leuC; 3-isopropylmalate/(R)-2-methylmalate dehydratase small subunit: leuD.
3. (2R,3S)-3-Isopropylmalate <=> 4-Methyl-2-oxopentanoate. (2R,3S)-3-Isopropylmalate + NAD+ <=> (2S)-2-Isopropyl-3-oxosuccinate + NADH + H+ (R04426, EC 1.1.1.85). Catalysed by 3-isopropylmalate dehydrogenase: CP974_22060. Then: 4-Methyl-2-oxopentanoate + CO2 <=> (2S)-2-Isopropyl-3-oxosuccinate (R01652). Non-enzymatic.

Reaction sequence 37
1. Octanoyl-[acp] <=> [Lipoyl-carrier protein E2]-N6-octanoyl-L-lysine. Octanoyl-[acp] + Lipoyl-carrier protein E2 <=> [Lipoyl-carrier protein E2]-N6-octanoyl-L-lysine + Acyl-carrier protein (R12427, EC 2.3.1.181). Catalysed by lipoyl(octanoyl) transferase: lipB (CP974_07535).
2. [Lipoyl-carrier protein E2]-N6-octanoyl-L-lysine <=> Enzyme N6-(dihydrolipoyl)lysine. [Lipoyl-carrier protein E2]-N6-octanoyl-L-lysine + [Fe-S] cluster scaffold protein carrying a [4Fe-4S]2+ cluster + 2 S-Adenosyl-L-methionine + 2 Reduced [2Fe-2S] ferredoxin + 8 H+ <=> Enzyme N6-(dihydrolipoyl)lysine + [Fe-S] cluster scaffold protein + 2 Hydrogen sulfide + 4 Fe2+ + 2 L-Methionine + 2 5'-Deoxyadenosine + 2 Oxidized [2Fe-2S] ferredoxin (R12423, EC 2.8.1.8). Catalysed by lipoyl synthase: lipA (CP974_07540).
3. From the substrate of step 1: Octanoyl-[acp] <=> [Glycine cleavage system H]-N6-octanoyl-L-lysine. Octanoyl-[acp] + Glycine cleavage system H <=> [Glycine cleavage system H]-N6-octanoyl-L-lysine + Acyl-carrier protein (R12428, EC 2.3.1.181). Catalysed by lipoyl(octanoyl) transferase: lipB.
4. [Glycine cleavage system H]-N6-octanoyl-L-lysine <=> Dihydrolipoylprotein. [Glycine cleavage system H]-N6-octanoyl-L-lysine + [Fe-S] cluster scaffold protein carrying a [4Fe-4S]2+ cluster + 2 S-Adenosyl-L-methionine + 2 Reduced [2Fe-2S] ferredoxin + 8 H+ <=> Dihydrolipoylprotein + [Fe-S] cluster scaffold protein + 2 Hydrogen sulfide + 4 Fe2+ + 2 L-Methionine + 2 5'-Deoxyadenosine + 2 Oxidized [2Fe-2S] ferredoxin (R12424, EC 2.8.1.8). Catalysed by lipoyl synthase: lipA.

Reaction sequence 38
1. L-Ornithine <=> L-Glutamate 5-semialdehyde. L-Ornithine + 2-Oxoglutarate <=> L-Glutamate 5-semialdehyde + L-Glutamate (R00667, EC 2.6.1.13). Catalysed by ornithine--oxo-acid transaminase: rocD (CP974_19040), rocD (CP974_24485), CP974_26955.
2. L-Glutamate 5-semialdehyde <=> (S)-1-Pyrroline-5-carboxylate. L-Glutamate 5-semialdehyde <=> (S)-1-Pyrroline-5-carboxylate + H2O (R03314). Non-enzymatic.
3. (S)-1-Pyrroline-5-carboxylate <=> L-Proline. L-Proline + NAD+ <=> (S)-1-Pyrroline-5-carboxylate + NADH + H+ (R01248, EC 1.5.1.2). Catalysed by pyrroline-5-carboxylate reductase: proC (CP974_17095). Alternatively: L-Proline + NADP+ <=> (S)-1-Pyrroline-5-carboxylate + NADPH + H+ (R01251, EC 1.5.1.2). Catalysed by pyrroline-5-carboxylate reductase: proC.
4. L-Proline <=> (S)-1-Pyrroline-5-carboxylate. L-Proline + Quinone <=> (S)-1-Pyrroline-5-carboxylate + Hydroquinone (R01253, EC 1.5.5.2). Catalysed by proline dehydrogenase: CP974_22040.

Reaction sequence 39
1. 3-Phospho-D-glycerate <=> 3-Phosphonooxypyruvate. 3-Phospho-D-glycerate + NAD+ <=> 3-Phosphonooxypyruvate + NADH + H+ (R01513, EC 1.1.1.95). Catalysed by D-3-phosphoglycerate dehydrogenase / 2-oxoglutarate reductase: CP974_22030.
2. 3-Phosphonooxypyruvate <=> O-Phospho-L-serine. O-Phospho-L-serine + 2-Oxoglutarate <=> 3-Phosphonooxypyruvate + L-Glutamate (R04173, EC 2.6.1.52). Catalysed by phosphoserine aminotransferase: serC (CP974_12930).
3. O-Phospho-L-serine <=> L-Serine. O-Phospho-L-serine + H2O <=> L-Serine + Orthophosphate (R00582, EC 3.1.3.3). Catalysed by phosphoserine phosphatase: serB (CP974_05365).

Reaction sequence 40
1. L-Glutamate <=> L-Glutamyl 5-phosphate. ATP + L-Glutamate <=> ADP + L-Glutamyl 5-phosphate (R00239, EC 2.7.2.11). Catalysed by glutamate 5-kinase: CP974_09305.
2. L-Glutamyl 5-phosphate <=> L-Glutamate 5-semialdehyde. L-Glutamate 5-semialdehyde + Orthophosphate + NADP+ <=> L-Glutamyl 5-phosphate + NADPH + H+ (R03313, EC 1.2.1.41). Catalysed by glutamate-5-semialdehyde dehydrogenase: CP974_09295.
3. L-Glutamate 5-semialdehyde <=> (S)-1-Pyrroline-5-carboxylate. L-Glutamate 5-semialdehyde <=> (S)-1-Pyrroline-5-carboxylate + H2O (R03314). Non-enzymatic.
4. (S)-1-Pyrroline-5-carboxylate <=> L-Proline. Reaction R01251 (proC), as in step 3 of reaction sequence 38.

Reaction sequence 41
1. Nitrate <=> Nitrite. Nitrite + Acceptor + H2O <=> Nitrate + Reduced acceptor (R00798, EC 1.7.99.-). Catalysed by nitrate reductase / nitrite oxidoreductase, alpha subunit: CP974_25685, CP974_25735; nitrate reductase / nitrite oxidoreductase, beta subunit: narH (CP974_25680), narH (CP974_25740); assimilatory nitrate reductase catalytic subunit: CP974_08935; nitrate reductase gamma subunit: narI (CP974_25670), narI (CP974_25750). Alternatively: Nitrate + Hydroquinone <=> Nitrite + Quinone + H2O (R09497, EC 1.7.5.1). Catalysed by nitrate reductase / nitrite oxidoreductase, alpha subunit: CP974_25685, CP974_25735; nitrate reductase / nitrite oxidoreductase, beta subunit: narH; nitrate reductase gamma subunit: narI.
2. Nitrite <=> Ammonia. Ammonia + 3 NAD+ + 2 H2O <=> Nitrite + 3 NADH + 3 H+ (R00787, EC 1.7.1.15). Catalysed by nitrite reductase (NADH) large subunit: CP974_08975; nitrite reductase (NADH) small subunit: CP974_08980.

Reaction sequence 42
1. Pyruvate + Thiamin diphosphate => 2-(alpha-Hydroxyethyl)thiamine diphosphate. Pyruvate + Thiamin diphosphate <=> 2-(alpha-Hydroxyethyl)thiamine diphosphate + CO2 (R00014, EC 1.2.4.1, 2.2.1.6). Catalysed by pyruvate dehydrogenase E1 component: aceE (CP974_07480), aceE (CP974_08630); acetolactate synthase I/II/III large subunit: CP974_10130, CP974_22015; acetolactate synthase I/III small subunit: ilvN.
2. 2-(alpha-Hydroxyethyl)thiamine diphosphate + Enzyme N6-(lipoyl)lysine <=> [Dihydrolipoyllysine-residue acetyltransferase] S-acetyldihydrolipoyllysine + Thiamin diphosphate (R03270, EC 1.2.4.1). Catalysed by pyruvate dehydrogenase E1 component: aceE.
3. [Dihydrolipoyllysine-residue acetyltransferase] S-acetyldihydrolipoyllysine => Acetyl-CoA + Enzyme N6-(dihydrolipoyl)lysine. Acetyl-CoA + Enzyme N6-(dihydrolipoyl)lysine <=> CoA + [Dihydrolipoyllysine-residue acetyltransferase] S-acetyldihydrolipoyllysine (R02569, EC 2.3.1.12). Catalysed by pyruvate dehydrogenase E2 component (dihydrolipoyllysine-residue acetyltransferase): sucB (CP974_07470).
Alternative to steps 1-3: Pyruvate <=> Acetyl-CoA. Pyruvate + CoA + NAD+ <=> Acetyl-CoA + CO2 + NADH + H+ (R00209, EC 1.2.1.104). Catalysed by pyruvate dehydrogenase E1 component: aceE; dihydrolipoyl dehydrogenase: lpdA; pyruvate dehydrogenase E2 component (dihydrolipoyllysine-residue acetyltransferase): sucB. Alternatively: 2 Reduced ferredoxin + Acetyl-CoA + CO2 + 2 H+ <=> 2 Oxidized ferredoxin + Pyruvate + CoA (R01196, EC 1.2.7.11). Catalysed by 2-oxoglutarate/2-oxoacid ferredoxin oxidoreductase subunit alpha: CP974_17785; 2-oxoglutarate/2-oxoacid ferredoxin oxidoreductase subunit beta: CP974_17780.
4. Enzyme N6-(dihydrolipoyl)lysine <=> Enzyme N6-(lipoyl)lysine. Reaction R07618 (lpdA), as in step 6 of reaction sequence 2.

Reaction sequence 43
1. Phosphatidate <=> CDP-diacylglycerol. CTP + Phosphatidate <=> Diphosphate + CDP-diacylglycerol (R01799, EC 2.7.7.41). Catalysed by phosphatidate cytidylyltransferase: CP974_22505.
2. CDP-diacylglycerol <=> Phosphatidylserine. CDP-diacylglycerol + L-Serine <=> CMP + Phosphatidylserine (R01800, EC 2.7.8.8). Catalysed by CDP-diacylglycerol---serine O-phosphatidyltransferase: pssA (CP974_26270).
3. Phosphatidylserine <=> Phosphatidylethanolamine. Phosphatidylserine <=> Phosphatidylethanolamine + CO2 (R02055, EC 4.1.1.65). Catalysed by phosphatidylserine decarboxylase: CP974_26275.

Reaction sequence 44
1. D-Fructose 6-phosphate <=> D-Mannose 6-phosphate. D-Mannose 6-phosphate <=> D-Fructose 6-phosphate (R00772, EC 5.3.1.8). Catalysed by mannose-6-phosphate isomerase: manA (CP974_01760), manA (CP974_11225).
2. D-Mannose 6-phosphate <=> D-Mannose 1-phosphate (R01818, EC 5.4.2.8). Catalysed by phosphomannomutase: CP974_11245, CP974_19520; mannose-1-phosphate guanylyltransferase / phosphomannomutase: CP974_03350.
3. D-Mannose 1-phosphate <=> GDP-mannose. GTP + D-Mannose 1-phosphate <=> Diphosphate + GDP-mannose (R00885, EC 2.7.7.13). Catalysed by mannose-1-phosphate guanylyltransferase: CP974_11295; mannose-1-phosphate guanylyltransferase / phosphomannomutase: CP974_03350.

Reaction sequence 45
1. Acetyl-CoA <=> Acetyl phosphate. Acetyl-CoA + Orthophosphate <=> CoA + Acetyl phosphate (R00230, EC 2.3.1.8). Catalysed by phosphate acetyltransferase: CP974_21670.
2. Acetyl phosphate <=> Acetate. ATP + Acetate <=> ADP + Acetyl phosphate (R00315, EC 2.7.2.1). Catalysed by acetate kinase: CP974_21665.

Reaction sequence 46
1. GDP-mannose <=> GDP-4-dehydro-6-deoxy-D-mannose. GDP-mannose <=> GDP-4-dehydro-6-deoxy-D-mannose + H2O (R00888, EC 4.2.1.47). Catalysed by GDPmannose 4,6-dehydratase: gmd (CP974_11475).
2. GDP-4-dehydro-6-deoxy-D-mannose <=> GDP-L-fucose. GDP-L-fucose + NADP+ <=> GDP-4-dehydro-6-deoxy-D-mannose + NADPH + H+ (R05692, EC 1.1.1.271). Catalysed by GDP-L-fucose synthase: CP974_11480.

Reaction sequence 47 (genes listed for only part of it)
1. Acetyl-CoA <=> Pyruvate. Reaction R01196 (CP974_17785, CP974_17780), as in the alternative to steps 1-3 of reaction sequence 42.
2. Pyruvate <=> Phosphoenolpyruvate. ATP + Pyruvate + Orthophosphate <=> AMP + Phosphoenolpyruvate + Diphosphate (R00206, EC 2.7.9.1). Catalysed by pyruvate, orthophosphate dikinase: CP974_09005.
3. Phosphoenolpyruvate <=> Oxaloacetate. Orthophosphate + Oxaloacetate <=> H2O + Phosphoenolpyruvate + CO2 (R00345, EC 4.1.1.31). Catalysed by phosphoenolpyruvate carboxylase: CP974_11880.
4. Oxaloacetate <=> (S)-Malate. Reaction R00342 (CP974_18985), as in step 10 of reaction sequence 2.
5. (S)-Malate <=> Fumarate. Reaction R01082 (CP974_20000, CP974_19990), as in step 9 of reaction sequence 2.
6. Fumarate <=> Succinate. Reaction R02164 (CP974_19100, CP974_27895, CP974_19095, CP974_27900, sdhC), as in step 8 of reaction sequence 2.
7. Succinate <=> Succinyl-CoA. Reaction R00405 (sucD, CP974_18865), as in step 7 of reaction sequence 2.
8. Succinyl-CoA <=> 2-Oxoglutarate. Reaction R01197 (CP974_17785, CP974_17780), as in the alternative to steps 4-5 of reaction sequence 2.
9. 2-Oxoglutarate <=> Isocitrate. Reaction R00267 (CP974_27265), as in step 3 of reaction sequence 2.
10. Isocitrate <=> cis-Aconitate. Reaction R01900 (acnA), as in step 2 of reaction sequence 2.
11. cis-Aconitate <=> Citrate. Reaction R01325 (acnA), as in step 2 of reaction sequence 2.
12. Citrate <=> (3S)-Citryl-CoA. Reaction R01322.
13. (3S)-Citryl-CoA <=> Oxaloacetate + Acetyl-CoA. Reaction R00354.

Reaction sequence 48 (genes listed for only part of it)
1. GTP <=> Formamidopyrimidine nucleoside triphosphate. GTP + H2O <=> Formamidopyrimidine nucleoside triphosphate (R00428, EC 3.5.4.16). Catalysed by GTP cyclohydrolase IA: folE (CP974_16830).
2. Formamidopyrimidine nucleoside triphosphate <=> 2,5-Diaminopyrimidine nucleoside triphosphate. Formamidopyrimidine nucleoside triphosphate + H2O <=> 2,5-Diaminopyrimidine nucleoside triphosphate + Formate (R05046, EC 3.5.4.16). Catalysed by GTP cyclohydrolase IA: folE.
3. 2,5-Diaminopyrimidine nucleoside triphosphate <=> 2,5-Diamino-6-(5'-triphosphoryl-3',4'-trihydroxy-2'-oxopentyl)-amino-4-oxopyrimidine (R05048, EC 3.5.4.16). Catalysed by GTP cyclohydrolase IA: folE.
4. 2,5-Diamino-6-(5'-triphosphoryl-3',4'-trihydroxy-2'-oxopentyl)-amino-4-oxopyrimidine <=> 7,8-Dihydroneopterin 3'-triphosphate. 7,8-Dihydroneopterin 3'-triphosphate + H2O <=> 2,5-Diamino-6-(5'-triphosphoryl-3',4'-trihydroxy-2'-oxopentyl)-amino-4-oxopyrimidine (R04639, EC 3.5.4.16). Catalysed by GTP cyclohydrolase IA: folE.
5. 7,8-Dihydroneopterin 3'-triphosphate <=> Dihydroneopterin phosphate. Reaction R04638.
6. Dihydroneopterin phosphate <=> 7,8-Dihydroneopterin. Reaction R04621.
Alternative to steps 5-6: 7,8-Dihydroneopterin 3'-triphosphate <=> 7,8-Dihydroneopterin. 7,8-Dihydroneopterin 3'-triphosphate + 3 H2O <=> 7,8-Dihydroneopterin + 3 Orthophosphate (R04620, EC 3.1.3.1). Catalysed by alkaline phosphatase D: CP974_06915, CP974_07855.
7. 7,8-Dihydroneopterin <=> 6-(Hydroxymethyl)-7,8-dihydropterin. 7,8-Dihydroneopterin <=> Glycolaldehyde + 6-(Hydroxymethyl)-7,8-dihydropterin (R03504, EC 4.1.2.25). Catalysed by 7,8-dihydroneopterin aldolase/epimerase/oxygenase: folB (CP974_16845).
8. 6-(Hydroxymethyl)-7,8-dihydropterin <=> 6-Hydroxymethyl-7,8-dihydropterin diphosphate. ATP + 6-(Hydroxymethyl)-7,8-dihydropterin <=> AMP + 6-Hydroxymethyl-7,8-dihydropterin diphosphate (R03503, EC 2.7.6.3). Catalysed by 2-amino-4-hydroxy-6-hydroxymethyldihydropteridine diphosphokinase: folK (CP974_16840).
9. From the product of step 7: 6-(Hydroxymethyl)-7,8-dihydropterin <=> Dihydropteroate. 6-(Hydroxymethyl)-7,8-dihydropterin + 4-Aminobenzoate <=> Dihydropteroate + H2O (R03066, EC 2.5.1.15). Catalysed by dihydropteroate synthase: folP (CP974_16855).
10. From the product of step 8: 6-Hydroxymethyl-7,8-dihydropterin diphosphate <=> Dihydropteroate. 6-Hydroxymethyl-7,8-dihydropterin diphosphate + 4-Aminobenzoate <=> Diphosphate + Dihydropteroate (R03067, EC 2.5.1.15). Catalysed by dihydropteroate synthase: folP.
11. Dihydropteroate <=> Dihydrofolate. ATP + Dihydropteroate + L-Glutamate <=> ADP + Orthophosphate + Dihydrofolate (R02237, EC 6.3.2.12, 6.3.2.17). Catalysed by dihydrofolate synthase / folylpolyglutamate synthase: CP974_09510.
12. Dihydrofolate <=> Tetrahydrofolate. Reaction R00936 or R00939.

Reaction sequence 49 (genes listed for only part of it)
1. Uroporphyrinogen III <=> Precorrin 2. Reaction R03194 (cobA, CP974_17200), as in step 6 of reaction sequence 16.
2. Precorrin 2 <=> Precorrin 3A. S-Adenosyl-L-methionine + Precorrin 2 <=> S-Adenosyl-L-homocysteine + Precorrin 3A + H+ (R03948, EC 2.1.1.130). Catalysed by precorrin-2 C20-methyltransferase / precorrin-3B C17-methyltransferase: CP974_15440.
3. Precorrin 3A <=> Precorrin 3B. Precorrin 3A + Oxygen + NADH + H+ <=> Precorrin 3B + NAD+ + H2O (R05217, EC 1.14.13.83). Catalysed by precorrin-3B synthase: CP974_15450.
4. Precorrin 3B <=> Precorrin 4. S-Adenosyl-L-methionine + Precorrin 3B <=> S-Adenosyl-L-homocysteine + Precorrin 4 (R05180, EC 2.1.1.131). Catalysed by precorrin-2 C20-methyltransferase / precorrin-3B C17-methyltransferase: CP974_15440.
5. Precorrin 4 <=> Precorrin 5. S-Adenosyl-L-methionine + Precorrin 4 <=> S-Adenosyl-L-homocysteine + Precorrin 5 (R05181, EC 2.1.1.133). Catalysed by precorrin-4/cobalt-precorrin-4 C11-methyltransferase: cobM (CP974_14370).
6. Precorrin 5 <=> Precorrin 6X. Reaction R05219.
7. Precorrin 6X <=> Precorrin 6Y. Precorrin 6Y + NADP+ <=> Precorrin 6X + NADPH + H+ (R05150, EC 1.3.1.54). Catalysed by precorrin-6A/cobalt-precorrin-6A reductase: CP974_15435.
8. Precorrin 6Y <=> Precorrin 8X. 2 S-Adenosyl-L-methionine + Precorrin 6Y <=> 2 S-Adenosyl-L-homocysteine + Precorrin 8X + CO2 (R05149, EC 2.1.1.132). Catalysed by precorrin-6B C5,15-methyltransferase / cobalt-precorrin-6B C5,C15-methyltransferase: cbiE (CP974_04185), CP974_14375.
9. Precorrin 8X <=> Hydrogenobyrinate (R05177, EC 5.4.99.61). Catalysed by precorrin-8X/cobalt-precorrin-8 methylmutase: CP974_15445.
10. Hydrogenobyrinate <=> Hydrogenobyrinate a,c diamide. Hydrogenobyrinate + 2 L-Glutamine + 2 ATP + 2 H2O <=> Hydrogenobyrinate a,c diamide + 2 Orthophosphate + 2 L-Glutamate + 2 ADP (R05224, EC 6.3.5.9). Catalysed by cobyrinic acid a,c-diamide synthase: CP974_05615.
11. Hydrogenobyrinate a,c diamide <=> Cob(II)yrinate a,c diamide. Hydrogenobyrinate a,c diamide + Cobalt ion + ATP + H2O <=> Cob(II)yrinate a,c diamide + Orthophosphate + ADP + H+ (R05227, EC 6.6.1.2). Catalysed by cobaltochelatase CobN: cobN (CP974_15455).

Reaction sequence 50 (genes listed for only part of it)
1. L-Lysine <=> 5-Aminopentanamide. L-Lysine + Oxygen <=> 5-Aminopentanamide + CO2 + H2O (R00449, EC 1.13.12.2). Catalysed by lysine 2-monooxygenase: CP974_03685.
2. 5-Aminopentanamide <=> 5-Aminopentanoate. 5-Aminopentanamide + H2O <=> 5-Aminopentanoate + Ammonia (R02273, EC 3.5.1.30). Catalysed by 5-aminopentanamidase: CP974_03690.
3. 5-Aminopentanoate <=> 5-Oxopentanoate. 5-Aminopentanoate + 2-Oxoglutarate <=> 5-Oxopentanoate + L-Glutamate (R02274, EC 2.6.1.48). Catalysed by 4-aminobutyrate aminotransferase / (S)-3-amino-2-methylpropionate transaminase / 5-aminovalerate transaminase: gabT (CP974_22705).
4. 5-Oxopentanoate <=> Glutarate. 5-Oxopentanoate + NAD+ + H2O <=> Glutarate + NADH + H+ (R02401, EC 1.2.1.20). Catalysed by succinate-semialdehyde dehydrogenase / glutarate-semialdehyde dehydrogenase: CP974_00825, CP974_18695.
5. Glutarate + 2-Oxoglutarate <=> (S)-2-Hydroxyglutarate + Succinate. Reaction R12216.
6. (S)-2-Hydroxyglutarate <=> 2-Oxoglutarate. (S)-2-Hydroxyglutarate + Quinone <=> 2-Oxoglutarate + Hydroquinone (R12217, EC 1.1.5.13). Catalysed by (S)-2-hydroxyglutarate dehydrogenase: CP974_14060.
7. From the product of step 4: Glutarate <=> Glutaryl-CoA. Reaction R13035.
8. Glutaryl-CoA <=> Crotonoyl-CoA. Glutaryl-CoA + Electron-transferring flavoprotein <=> Crotonoyl-CoA + Reduced electron-transferring flavoprotein + CO2 (R02488, EC 1.3.8.6). Catalysed by glutaryl-CoA dehydrogenase: CP974_05045.
9. Crotonoyl-CoA <=> (S)-3-Hydroxybutanoyl-CoA. Reaction R03026 (CP974_21785, CP974_26770), as in step 26 of reaction sequence 1.
10. (S)-3-Hydroxybutanoyl-CoA <=> Acetoacetyl-CoA. Reaction R01975 (CP974_26770), as in step 27 of reaction sequence 1.
11. Acetoacetyl-CoA <=> Acetyl-CoA. Reaction R00238 (CP974_11600, CP974_21555, CP974_26765, CP974_24880), as in step 28 of reaction sequence 1.

Reaction sequence 51 (genes listed for only part of it)
1. L-Leucine <=> 4-Methyl-2-oxopentanoate. L-Leucine + 2-Oxoglutarate <=> 4-Methyl-2-oxopentanoate + L-Glutamate (R01090, EC 2.6.1.42). Catalysed by branched-chain amino acid aminotransferase: CP974_04125, CP974_22065.
2. 4-Methyl-2-oxopentanoate + Enzyme N6-(lipoyl)lysine => [Dihydrolipoyllysine-residue (2-methylpropanoyl)transferase] S-(3-methylbutanoyl)dihydrolipoyllysine. 4-Methyl-2-oxopentanoate + Thiamin diphosphate <=> 3-Methyl-1-hydroxybutyl-ThPP + CO2 (R07601, EC 1.2.4.4). Catalysed by 2-oxoisovalerate dehydrogenase E1 component subunit alpha: pdhA (CP974_14565), pdhA (CP974_14640); 2-oxoisovalerate dehydrogenase E1 component subunit beta: CP974_14560, CP974_14635. Then: 3-Methyl-1-hydroxybutyl-ThPP + Enzyme N6-(lipoyl)lysine <=> [Dihydrolipoyllysine-residue (2-methylpropanoyl)transferase] S-(3-methylbutanoyl)dihydrolipoyllysine + Thiamin diphosphate (R07602, EC 1.2.4.4). Catalysed by 2-oxoisovalerate dehydrogenase E1 component subunit alpha: pdhA; 2-oxoisovalerate dehydrogenase E1 component subunit beta: CP974_14560, CP974_14635.
3. [Dihydrolipoyllysine-residue (2-methylpropanoyl)transferase] S-(3-methylbutanoyl)dihydrolipoyllysine <=> 3-Methylbutanoyl-CoA + Enzyme N6-(dihydrolipoyl)lysine. 3-Methylbutanoyl-CoA + Enzyme N6-(dihydrolipoyl)lysine <=> CoA + [Dihydrolipoyllysine-residue (2-methylpropanoyl)transferase] S-(3-methylbutanoyl)dihydrolipoyllysine (R04097, EC 2.3.1.168). Catalysed by 2-oxoisovalerate dehydrogenase E2 component (dihydrolipoyl transacylase): CP974_14555, CP974_14630.
4. Enzyme N6-(dihydrolipoyl)lysine <=> Enzyme N6-(lipoyl)lysine. Reaction R07618 (lpdA), as in step 6 of reaction sequence 2.
5. From the product of step 3: 3-Methylbutanoyl-CoA <=> 3-Methylcrotonyl-CoA. 3-Methylbutanoyl-CoA + FAD <=> 3-Methylcrotonyl-CoA + FADH2 (R04095, EC 1.3.8.7). Catalysed by acyl-CoA dehydrogenase: CP974_04840, CP974_27985.
6. 3-Methylcrotonyl-CoA <=> 3-Methylglutaconyl-CoA. ATP + 3-Methylcrotonyl-CoA + HCO3- <=> ADP + Orthophosphate + 3-Methylglutaconyl-CoA (R04138, EC 6.4.1.4). Catalysed by 3-methylcrotonyl-CoA carboxylase alpha subunit: CP974_10250; 3-methylcrotonyl-CoA carboxylase beta subunit: CP974_10245.
7. 3-Methylglutaconyl-CoA <=> (S)-3-Hydroxy-3-methylglutaryl-CoA. Reaction R02085.
8. (S)-3-Hydroxy-3-methylglutaryl-CoA <=> Acetoacetate. (S)-3-Hydroxy-3-methylglutaryl-CoA <=> Acetyl-CoA + Acetoacetate (R01360, EC 4.1.3.4). Catalysed by hydroxymethylglutaryl-CoA lyase: CP974_10255.

Reaction sequence 52 (genes listed for only part of it)
1. D-Glyceraldehyde 3-phosphate + Pyruvate <=> 1-Deoxy-D-xylulose 5-phosphate. Reaction R05636.
2. 1-Deoxy-D-xylulose 5-phosphate <=> 2-C-Methyl-D-erythritol 4-phosphate. 2-C-Methyl-D-erythritol 4-phosphate + NADP+ <=> 1-Deoxy-D-xylulose 5-phosphate + NADPH + H+ (R05688, EC 1.1.1.267). Catalysed by 1-deoxy-D-xylulose-5-phosphate reductoisomerase: CP974_22750.
3. 2-C-Methyl-D-erythritol 4-phosphate <=> 4-(Cytidine 5'-diphospho)-2-C-methyl-D-erythritol. 2-C-Methyl-D-erythritol 4-phosphate + CTP <=> 4-(Cytidine 5'-diphospho)-2-C-methyl-D-erythritol + Diphosphate (R05633, EC 2.7.7.60). Catalysed by 2-C-methyl-D-erythritol 4-phosphate cytidylyltransferase: CP974_13550.
4. 4-(Cytidine 5'-diphospho)-2-C-methyl-D-erythritol <=> 2-Phospho-4-(cytidine 5'-diphospho)-2-C-methyl-D-erythritol. 4-(Cytidine 5'-diphospho)-2-C-methyl-D-erythritol + ATP <=> 2-Phospho-4-(cytidine 5'-diphospho)-2-C-methyl-D-erythritol + ADP (R05634, EC 2.7.1.148). Catalysed by 4-diphosphocytidyl-2-C-methyl-D-erythritol kinase: CP974_11960.
5. 2-Phospho-4-(cytidine 5'-diphospho)-2-C-methyl-D-erythritol <=> 2-C-Methyl-D-erythritol 2,4-cyclodiphosphate. 2-Phospho-4-(cytidine 5'-diphospho)-2-C-methyl-D-erythritol <=> 2-C-Methyl-D-erythritol 2,4-cyclodiphosphate + CMP (R05637, EC 4.6.1.12). Catalysed by 2-C-methyl-D-erythritol 2,4-cyclodiphosphate synthase: CP974_13545.

This pathway is Metabolic pathways - Streptomyces fradiae.
KEGG pathway sfb01100
